A KEGG organism pathway
Organism: Citrobacter sp. FDAARGOS_156 (Prokaryotes > Bacteria > Enterobacteria > Citrobacter)
Genes are placed on KEGG's reference pathway by orthology. The organism may not use every step.

Interactions and regulation (reference wiring, genes placed by orthology):
  Key: -> activation, -| inhibition, => induced expression, =| repressed expression, --- binding, -+- dissociation, ..> indirect effect, -/- lost interaction, ... state change.
  Sulfate/Thiosulfate is linked to the complex of AL515_16660 [cysA] + cysW + AL515_16670 [cysU] + AL515_16675 [cysP] (relation type not given)
  Orthophosphate is linked to the complex of AL515_01325 [pstB] + AL515_01330 [pstA] + pstC + AL515_01340 [pstS] (relation type not given)
  L-Lysine/L-Arginine/L-Ornithine is linked to the complex of AL515_15995 [argT] + AL515_15985 [hisQ] + AL515_15980 [hisM] + AL515_15975 [hisP] (relation type not given)
  L-Glutamine is linked to the complex of glnQ + AL515_08655 [glnP] + AL515_08660 [glnH] (relation type not given)
  Orthophosphoric monoester is linked to the complex of phnC + phnE + phnD (relation type not given)
  L-Histidine is linked to the complex of AL515_15975 [hisP] + AL515_15985 [hisQ] + AL515_15980 [hisM] + AL515_15990 [hisJ] (relation type not given)
  Taurine is linked to the complex of AL515_06515 [tauB] + AL515_06520 [tauC] + AL515_06510 [tauA] (relation type not given)
  Alkanesulfonate is linked to the complex of AL515_09170 [ssuB] + AL515_09175 [ssuC] + AL515_09185 [ssuA] (relation type not given)
  L-Arginine is linked to the complex of AL515_09510 [artP] + AL515_09500 [artQ] + artM + AL515_09505 [artI] + AL515_09490 [artJ] (relation type not given)
  L-Glutamate/L-Aspartate is linked to the complex of artP + AL515_07890 [gltJ] + AL515_07885 [gltK] + AL515_07895 [gltI] (relation type not given)
  Spermidine/Putrescine is linked to the complex of AL515_10345 [potA] + AL515_10340 [potB] + AL515_10335 [potC] + AL515_10330 [potD] (relation type not given)
  Thiamine is linked to the complex of thiQ + thiP + AL515_05145 [thiB] (relation type not given)
  Fe3+ is linked to the complex of fbpC/AL515_06205 [afuC]/AL515_10180 [afuC] + AL515_06210 [afuB]/AL515_06485 [afuB]/AL515_10185 [afuB] + AL515_06215 [afuA]/AL515_06490 [afuA]/AL515_10190 [afuA] (relation type not given)
  Molybdate is linked to the complex of AL515_08410 [modF] + modC + modB + AL515_08420 [modA]/AL515_11270 [modA] (relation type not given)
  L-Cystine is linked to the complex of AL515_14390 [tcyC] + AL515_14395 [tcyB] + AL515_14405 [tcyA] (relation type not given)
  L-Amino acid is linked to the complex of AL515_21170 [aapP] + AL515_21165 [aapM] + AL515_21160 [aapQ] + AL515_21155 [aapJ] (relation type not given)
  Putrescine is linked to the complex of AL515_08905 [potI] + potG + AL515_08890 [potF] + AL515_08900 [potH] (relation type not given)
  Maltose/Maltodextrin is linked to the complex of AL515_02910 [malK] + AL515_02890 [malG] + AL515_02895 [malF] + AL515_02900 [malE] (relation type not given)
  Betaine/Choline/L-Proline is linked to the complex of AL515_18015 [proV] + AL515_18020 [proW] + AL515_18025 [proX] (relation type not given)
  Betaine/Choline/L-Proline is linked to the complex of AL515_15125 [opuA] + AL515_15120 [opuBD]/AL515_15130 [opuBD] + AL515_15135 [opuC] (relation type not given)
  Galactose oligosaccharide/Cyclomaltodextrin/Maltodextrin is linked to AL515_02910 [malK] (relation type not given)
  L-Valine/L-Leucine/L-Isoleucine is linked to the complex of AL515_21905 [livF] + livG + livM + AL515_21920 [livH] + livk/AL515_21935 [livK] (relation type not given)
  Mannitol/D-Sorbitol is linked to AL515_02910 [malK] (relation type not given)
  D-Methionine is linked to the complex of metN/sfbB/AL515_11100 [metN] + AL515_05735 [metI]/AL515_07265 [metI]/AL515_11105 [metI] + metQ group (metQ, AL515_01025 [metQ], AL515_07255 [metQ], AL515_11110 [metQ]) (relation type not given)
  Urea is linked to the complex of urtE/AL515_08510 [urtE] + urtD + urtC + urtB + urtA (relation type not given)
  Oligopeptide is linked to the complex of AL515_13255 [oppF] + oppD + AL515_13265 [oppC] + AL515_13270 [oppB] + AL515_09320 [oppA]/AL515_12935 [oppA]/AL515_13275 [oppA] (relation type not given)
  Dipeptide/Heme/5-Aminolevulinate is linked to the complex of dppF + AL515_00235 [dppD] + AL515_00240 [dppC] + AL515_00245 [dppB] + AL515_00250 [dppA]/AL515_12445 [dppA] (relation type not given)
  alpha,alpha-Trehalose/Maltose is linked to AL515_02910 [malK] (relation type not given)
  Glutathione is linked to the complex of AL515_08760 [gsiA] + AL515_08775 [gsiD] + AL515_08770 [gsiC] + AL515_08765 [gsiB] (relation type not given)
  Phospholipid is linked to the complex of AL515_20810 [mlaF] + AL515_20805 [mlaE] + AL515_20795 [mlaC] + mlaD + AL515_20790 [mlaB] (relation type not given)
  L-Arabinose is linked to the complex of araG + araH + AL515_14265 [araF] (relation type not given)
  Methyl beta-D-galactoside is linked to the complex of AL515_15215 [mglA] + AL515_15210 [mglC] + AL515_15220 [mglB] (relation type not given)
  AI-2/D-Ribose/D-Xylose is linked to the complex of AL515_01445 [rbsA] group (AL515_01445 [rbsA], AL515_03200 [rbsA], AL515_16255 [rbsA], AL515_18610 [rbsA]) + AL515_01450 [rbsC] group (AL515_01450 [rbsC], AL515_03195 [rbsC], AL515_16260 [rbsC], AL515_18605 [rbsC]) + AL515_01455 [rbsB] group (AL515_01455 [rbsB], AL515_03190 [rbsB], AL515_16250 [rbsB], AL515_18600 [rbsB]) (relation type not given)
  D-Galactofuranose is linked to the complex of AL515_03995 [ytfQ] + AL515_04000 [ytfR] + AL515_04005 [ytfT]/AL515_04010 [ytfT] (relation type not given)
  Erythritol is linked to the complex of AL515_07555 [eryE] + AL515_07550 [eryF] + AL515_07565 [eryG] (relation type not given)
  sn-Glycerol 3-phosphate is linked to the complex of ugpC + AL515_21880 [ugpE] + AL515_21885 [ugpA] + AL515_21890 [ugpB] (relation type not given)

Genes:
  AL515_16675: sulfate ABC transporter substrate-binding protein [K02048]
  AL515_02230: sulfate ABC transporter substrate-binding protein [K23163]
  AL515_16670: sulfate/thiosulfate ABC transporter permease CysT [K02046]
  cysW (AL515_16665): sulfate ABC transporter permease subunit CysW [K02047]
  AL515_16660: sulfate/thiosulfate ABC transporter ATP-binding protein CysA [K02045; EC 7.3.2.3]
  AL515_06510: taurine ABC transporter substrate-binding protein [K15551]
  AL515_06520: taurine ABC transporter permease TauC [K15552]
  AL515_06515: taurine ABC transporter ATP-binding subunit [K10831; EC 7.6.2.7]
  AL515_09185: aliphatic sulfonate ABC transporter substrate-binding protein [K15553]
  AL515_09175: aliphatic sulfonate ABC transporter permease SsuC [K15554]
  AL515_09170: aliphatic sulfonates ABC transporter ATP-binding protein [K15555; EC 7.6.2.14]
  AL515_08420: molybdate ABC transporter substrate-binding protein [K02020]
  AL515_11270: molybdate ABC transporter substrate-binding protein [K02020]
  modB (AL515_08425): molybdate ABC transporter permease subunit [K02018]
  modC (AL515_08430): molybdenum ABC transporter ATP-binding protein ModC [K02017; EC 7.3.2.5]
  AL515_08410: molybdate ABC transporter ATP-binding protein ModF [K05776]
  AL515_06215: iron ABC transporter substrate-binding protein [K02012]
  AL515_06490: hypothetical protein [K02012]
  AL515_10190: iron ABC transporter substrate-binding protein [K02012]
  AL515_06210: iron ABC transporter permease [K02011]
  AL515_06485: iron ABC transporter permease [K02011]
  AL515_10185: iron ABC transporter permease [K02011]
  AL515_06205: ABC transporter ATP-binding protein [K02010; EC 7.2.2.7]
  fbpC (AL515_06480): ABC transporter ATP-binding protein [K02010; EC 7.2.2.7]
  AL515_10180: ABC transporter [K02010; EC 7.2.2.7]
  AL515_05145: thiamine ABC transporter substrate binding subunit [K02064]
  thiP (AL515_05140): thiamine/thiamine pyrophosphate ABC transporter permease ThiP [K02063]
  thiQ (AL515_05135): thiamine ABC transporter ATP-binding protein ThiQ [K02062; EC 7.6.2.15]
  AL515_10330: spermidine/putrescine ABC transporter substrate-binding protein PotD [K11069]
  AL515_10335: spermidine/putrescine ABC transporter permease PotC [K11070]
  AL515_10340: spermidine/putrescine ABC transporter permease PotB [K11071]
  AL515_10345: spermidine/putrescine ABC transporter ATP-binding protein PotA [K11072; EC 7.6.2.11]
  AL515_08890: spermidine/putrescine ABC transporter substrate-binding protein PotF [K11073]
  AL515_08905: putrescine ABC transporter permease PotI [K11074]
  AL515_08900: putrescine ABC transporter permease [K11075]
  potG (AL515_08895): polyamine ABC transporter ATP-binding protein [K11076; EC 7.6.2.16]
  AL515_18025: proline/glycine betaine ABC transporter substrate-binding protein ProX [K02002]
  AL515_18020: proline/glycine betaine ABC transporter permease ProW [K02001]
  AL515_18015: proline/glycine betaine ABC transporter ATP-binding protein ProV [K02000; EC 7.6.2.9]
  AL515_15135: ABC transporter substrate-binding protein [K05845]
  AL515_15120: ABC transporter permease [K05846]
  AL515_15130: ABC transporter permease [K05846]
  AL515_15125: ABC transporter ATP-binding protein [K05847; EC 7.6.2.9]
  AL515_02900: maltose/maltodextrin ABC transporter substrate-binding protein MalE [K10108]
  AL515_02895: maltose ABC transporter permease MalF [K10109]
  AL515_02890: maltose ABC transporter permease MalG [K10110]
  AL515_02910: maltose/maltodextrin ABC transporter ATP-binding protein MalK [K10111; EC 7.5.2.-]
  AL515_20795: phospholipid-binding protein MlaC [K07323]
  mlaD (AL515_20800): outer membrane lipid asymmetry maintenance protein MlaD [K02067]
  AL515_20805: ABC transporter permease [K02066]
  AL515_20790: STAS domain-containing protein [K07122]
  AL515_20810: phospholipid ABC transporter ATP-binding protein MlaF [K02065]
  AL515_01455: ribose ABC transporter substrate-binding protein RbsB [K10439]
  AL515_03190: transcriptional regulator [K10439]
  AL515_16250: sugar ABC transporter substrate-binding protein [K10439]
  AL515_18600: LacI family transcriptional regulator [K10439]
  AL515_01450: ribose ABC transporter permease [K10440]
  AL515_03195: ribose ABC transporter permease [K10440]
  AL515_16260: ABC transporter permease [K10440]
  AL515_18605: ABC transporter permease [K10440]
  AL515_01445: ribose ABC transporter ATP-binding protein RbsA [K10441; EC 7.5.2.7]
  AL515_03200: sugar ABC transporter ATP-binding protein [K10441; EC 7.5.2.7]
  AL515_16255: sugar ABC transporter ATP-binding protein [K10441; EC 7.5.2.7]
  AL515_18610: sugar ABC transporter ATP-binding protein [K10441; EC 7.5.2.7]
  AL515_01440: D-ribose pyranase [K06726; EC 5.4.99.62]
  AL515_14265: arabinose ABC transporter substrate-binding protein [K10537]
  araH (AL515_14255): L-arabinose ABC transporter permease AraH [K10538]
  araG (AL515_14260): L-arabinose ABC transporter ATP-binding protein AraG [K10539; EC 7.5.2.12]
  AL515_03995: sugar ABC transporter substrate-binding protein [K23508]
  AL515_04005: sugar ABC transporter permease [K23509]
  AL515_04010: sugar ABC transporter permease YjfF [K23509]
  AL515_04000: sugar ABC transporter ATP-binding protein [K10820; EC 7.5.2.9]
  AL515_15220: galactose ABC transporter substrate-binding protein [K10540]
  AL515_15210: galactose/methyl galactoside ABC transporter permease MglC [K10541]
  AL515_15215: galactose/methyl galactoside ABC transporter ATP-binding protein MglA [K10542; EC 7.5.2.11]
  AL515_07565: D-ribose ABC transporter substrate-binding protein [K17202]
  AL515_07550: ABC transporter permease [K17203]
  AL515_07555: sugar ABC transporter ATP-binding protein [K17204]
  AL515_21890: sn-glycerol-3-phosphate ABC transporter substrate-binding protein UgpB [K05813]
  AL515_21885: sn-glycerol-3-phosphate ABC transporter permease UgpA [K05814]
  AL515_21880: sn-glycerol-3-phosphate ABC transporter permease UgpE [K05815]
  ugpC (AL515_21875): sn-glycerol-3-phosphate import ATP-binding protein UgpC [K05816; EC 7.6.2.10]
  AL515_01340: phosphate ABC transporter substrate-binding protein PstS [K02040]
  pstC (AL515_01335): phosphate ABC transporter permease subunit PstC [K02037]
  AL515_01330: phosphate ABC transporter permease PtsA [K02038]
  AL515_01325: phosphate ABC transporter ATP-binding protein PstB [K02036; EC 7.3.2.1]
  phnD (AL515_03285): phosphonate ABC transporter substrate-binding protein [K02044]
  phnE (AL515_03280): phosphonate ABC transporter, permease protein PhnE [K02042]
  phnC (AL515_03290): phosphonate ABC transporter ATP-binding protein [K02041; EC 7.3.2.2]
  AL515_15995: lysine/arginine/ornithine ABC transporter substrate-binding protein ArgT [K10013]
  AL515_15980: histidine ABC transporter permease HisM [K10015]
  AL515_15985: histidine ABC transporter permease HisQ [K10016]
  AL515_15975: histidine ABC transporter ATP-binding protein HisP [K10017; EC 7.4.2.1]
  AL515_15990: histidine ABC transporter substrate-binding protein HisJ [K10014]
  AL515_08660: glutamine ABC transporter substrate-binding protein GlnH [K10036]
  AL515_08655: glutamine ABC transporter permease GlnP [K10037]
  glnQ (AL515_08650): glutamine ABC transporter ATP-binding protein [K10038; EC 7.4.2.1]
  AL515_09490: arginine ABC transporter substrate-binding protein [K09996]
  AL515_09505: arginine ABC transporter substrate-binding protein [K09997]
  artM (AL515_09495): arginine ABC transporter permease ArtM [K09998]
  AL515_09500: arginine ABC transporter permease ArtQ [K09999]
  AL515_09510: arginine ABC transporter ATP-binding protein ArtP [K10000; EC 7.4.2.1]
  AL515_07895: glutamate/aspartate ABC transporter substrate-binding protein [K10001]
  AL515_07885: amino acid ABC transporter permease [K10002]
  AL515_07890: amino acid ABC transporter permease [K10003]
  artP (AL515_07880): amino acid ABC transporter ATP-binding protein [K10004; EC 7.4.2.1]
  AL515_21155: amino acid ABC transporter substrate-binding protein [K09969]
  AL515_21160: amino acid ABC transporter permease [K09970]
  AL515_21165: amino acid ABC transporter permease [K09971]
  AL515_21170: amino acid ABC transporter ATP-binding protein [K09972; EC 7.4.2.1]
  AL515_14405: cystine ABC transporter substrate-binding protein [K02424]
  AL515_14395: amino acid ABC transporter permease [K10009]
  AL515_14390: L-cystine ABC transporter ATP-binding protein YecC [K10010; EC 7.4.2.1]
  livk (AL515_21925): high-affinity branched-chain amino acid ABC transporter substrate-binding protein LivK [K01999]
  AL515_21935: branched-chain amino acid ABC transporter substrate-binding protein [K01999]
  AL515_21920: high-affinity branched-chain amino acid ABC transporter permease LivH [K01997]
  livM (AL515_21915): high-affinity branched-chain amino acid ABC transporter permease LivM [K01998]
  livG (AL515_21910): high-affinity branched-chain amino acid ABC transporter ATP-binding protein LivG [K01995]
  AL515_21905: high-affinity branched-chain amino acid ABC transporter ATP-binding protein LivF [K01996]
  AL515_01025: lipoprotein NlpA [K02073]
  metQ (AL515_05730): MetQ/NlpA family lipoprotein [K02073]
  AL515_07255: metal ABC transporter substrate-binding protein [K02073]
  AL515_11110: methionine ABC transporter substrate-binding protein [K02073]
  AL515_05735: D-methionine ABC transporter permease MetI [K02072]
  AL515_07265: ABC transporter permease [K02072]
  AL515_11105: ABC transporter permease [K02072]
  metN (AL515_05740): D-methionine ABC transporter, ATP-binding protein [K02071]
  sfbB (AL515_07260): virulence-associated ABC transporter ATP-binding protein SfbB [K02071]
  AL515_11100: methionine ABC transporter ATP-binding protein [K02071]
  urtA (AL515_11955): urea ABC transporter substrate-binding protein [K11959]
  urtB (AL515_11960): urea ABC transporter permease subunit UrtB [K11960]
  urtC (AL515_11965): urea ABC transporter permease subunit UrtC [K11961]
  urtD (AL515_11970): urea ABC transporter ATP-binding protein UrtD [K11962]
  AL515_08510: ABC transporter ATP-binding protein [K11963]
  urtE (AL515_11975): urea ABC transporter ATP-binding subunit UrtE [K11963]
  AL515_09320: oligopeptide ABC transporter substrate-binding protein OppA [K15580]
  AL515_12935: peptide ABC transporter substrate-binding protein [K15580]
  AL515_13275: oligopeptide ABC transporter substrate-binding protein OppA [K15580]
  AL515_13270: oligopeptide ABC transporter permease OppB [K15581]
  AL515_13265: oligopeptide ABC transporter permease OppC [K15582]
  oppD (AL515_13260): ABC transporter ATP-binding protein [K15583]
  AL515_13255: oligopeptide ABC transporter ATP-binding protein OppF [K10823]
  AL515_00250: ABC transporter substrate-binding protein [K12368]
  AL515_12445: ABC transporter substrate-binding protein [K12368]
  AL515_00245: dipeptide ABC transporter permease DppB [K12369]
  AL515_00240: dipeptide ABC transporter permease DppC [K12370]
  AL515_00235: dipeptide ABC transporter ATP-binding protein [K12371]
  dppF (AL515_00230): dipeptide ABC transporter ATP-binding protein [K12372]
  AL515_13030: peptide ABC transporter substrate-binding protein SapA [K19226]
  sapB (AL515_13035): peptide ABC transporter permease SapB [K19227]
  sapC (AL515_13040): peptide ABC transporter permease SapC [K19228]
  sapD (AL515_13045): peptide ABC transporter ATP-binding protein SapD [K19229]
  sapF (AL515_13050): peptide ABC transporter ATP-binding protein SapF [K19230]
  AL515_08765: glutathione ABC transporter substrate-binding protein GsiB [K13889]
  AL515_08770: glutathione ABC transporter permease GsiC [K13890]
  AL515_08775: glutathione ABC transporter permease GsiD [K13891]
  AL515_08760: glutathione ABC transporter ATP-binding protein GsiA [K13892]
  AL515_15390: ABC transporter substrate-binding protein [K13893]

Name of this pathway: ABC transporters - Citrobacter sp. FDAARGOS_156
KEGG pathway cif02010
Class: Environmental Information Processing > Membrane transport
